Organism: Saccharomyces cerevisiae
Category: Metabolite Pathway / Metabolic

Summary:
The biosynthesis of cardiolipin (CL) begins in the endoplasmic reticulum. Glycerone phosphate interacts with an NADPH resulting in the release of NADP and glycerol 3-phosphate. Glycerol 3-phosphate reacts with glycerol-3-phosphate O-acyltransferase resulting in the release of 1-acyl-sn-glycerol 3-phosphate (lysophosphatidic acid or LysoPA). The resulting compound reacts with an acyl-CoA via lysophosphatidate acyltransferase, resulting in the release of a phosphatidic acid (PA or 1,2-diacyl-sn-glycerol 3-phosphate). Phosphatidic acid is transported to the mitochondrial outer membrane. Once in, it gets transported into the mitochondrial inner membrane. The phosphatidic acid reacts with cytidine triphosphate through a phosphatidate cytidyltransferase resulting in the release of a CDP-diacylglycerol (CDP-DG). The resulting compound reacts with a glycerol 3-phosphate through a CDP-diacylglycerol-glycerol-3-phosphate 3-phosphatidyltransferase resulting in the release of cytidine monophosphate and phosphatidylglycerophosphate (PGP). PGP reacts with phosphatidylglycerophosphatase GEP4 resulting in the release of phosphatidylglycerol (PG). PG reacts with a CDP-DG through a cardiolipin synthase resulting in the release of CL and cytidine monophosphate. Cardiolipin remodelling begins with the removal of an acyl chain to form 1-monolysocardiolipin (1-MLCL) via the lipase Cld1p. This is followed by the enzyme Taz1p transferring an acyl chain from a phospholipid (e.g. phosphatidylcholine) to reform cardiolipin.

Reactions and transport:
1. Hydrogen Ion + Glycerone phosphate + NADPH => NADP + Glycerol 3-phosphate
2. (2E)-Hexadecenoyl-CoA + Glycerol 3-phosphate => Coenzyme A + 1-palmitoylglycerol 3-phosphate; enzyme: Glycerol-3-phosphate O-acyltransferase (GPT2, SCT1)
3. Palmityl-CoA + 1-palmitoylglycerol 3-phosphate => Coenzyme A + PA(10:0/15:1(9Z)); enzyme: oleoyl-CoA: lysophosphatidate acyltransferase (LOA1, ALE1, TGL4, SLC1, TGL5)
4. Transport: PA(10:0/15:1(9Z)) [Endoplasmic Reticulum] => PA(10:0/15:1(9Z)) [Mitochondrial Outer Membrane]; transporter: ERMES COMPLEX (MMM1, MDM12, MDM10, MDM34)
5. Transport: PA(10:0/15:1(9Z)) [Mitochondrial Outer Membrane] => PA(10:0/15:1(9Z)) [Inner Membrane]; transporter: Ups1/Mdm35p heterodimer (UPS1, MDM35)
6. Cytidine triphosphate + PA(10:0/15:1(9Z)) + Hydrogen Ion => Pyrophosphate + CDP-DG(10:0/15:1(9Z)); enzyme: Phosphatidate cytidylyltransferase (CDS1, TAM41); EC 2.7.7.41
7. Glycerol 3-phosphate + CDP-DG(10:0/15:1(9Z)) => Cytidine monophosphate + PGP(16:0/16:0) + Hydrogen Ion; enzyme: CDP-diacylglycerol--glycerol-3-phosphate 3-phosphatidyltransferase (PGS1); EC 2.7.8.5
8. Water + PGP(16:0/16:0) => PG(16:0/16:0) + Phosphate; enzyme: Phosphatidylglycerophosphatase GEP4, mitochondrial (GEP4); EC 3.1.3.27
9. PG(16:0/16:0) + CDP-DG(18:1(11Z)/23:1(11Z)) => Cytidine monophosphate + Hydrogen Ion + CL(10:0/15:1(9Z)/18:1(11Z)/23:1(11Z)); enzyme: Cardiolipin synthase (CMP-forming) (CRD1); EC 2.7.8.41
10. CL(10:0/15:1(9Z)/18:1(11Z)/23:1(11Z)) => CL(10:0/15:1(9Z)/18:1(11Z)/23:1(11Z)) (the change is not specified)
11. CL(10:0/15:1(9Z)/18:1(11Z)/23:1(11Z)) => 1-MLCL(0:0/16:0/16:0/16:0); enzyme: lipase Cldp1 (CENPK1137D_3078)
12. 1-MLCL(0:0/16:0/16:0/16:0) => 2-MLCL(16:0/16:0/16:0/0:0)
13. 2-MLCL(16:0/16:0/16:0/0:0) => 2-MLCL(16:0/16:0/16:0/0:0) (the change is not specified)
14. 2-MLCL(16:0/16:0/16:0/0:0) => CL(10:0/15:1(9Z)/18:1(11Z)/23:1(11Z)); enzyme: transacylase Taz1p (CENPK1137D_1833)

Proteins:
Glycerol-3-phosphate O-acyltransferase 2 (GPT2, P36148); Glycerol-3-phosphate O-acyltransferase 1 (SCT1, P32784); acyl-CoA:lyso-phospholipid acyltransferase (ALE1, Q08548); Probable 1-acyl-sn-glycerol-3-phosphate acyltransferase (SLC1, P33333); Lipase 4 (TGL4, P36165); Lysophosphatidic acid:oleoyl-CoA acyltransferase 1 (LOA1, Q06508); Lipase 5 (TGL5, Q12043); CDP-diacylglycerol--glycerol-3-phosphate 3-phosphatidyltransferase (PGS1, P25578); Phosphatidate cytidylyltransferase, mitochondrial (TAM41, P53230); Phosphatidylglycerophosphatase GEP4, mitochondrial (GEP4, P38812); Protein UPS1, mitochondrial (UPS1, Q05776); Mitochondrial distribution and morphology protein 34 (MDM34, P53083); Phosphatidate cytidylyltransferase (CDS1, P38221); Mitochondrial distribution and morphology protein 35 (MDM35, O60200); Maintenance of mitochondrial morphology protein 1 (MMM1, P41800); Mitochondrial distribution and morphology protein 10 (MDM10, P18409); Mitochondrial distribution and morphology protein 12 (MDM12, Q92328); Cardiolipin synthase (CMP-forming) (CRD1, Q07560); lipase Cldp1 (CENPK1137D_3078, N1P9W4); transacylase Taz1p (CENPK1137D_1833, N1NWI7)

Metabolites:
(2E)-Hexadecenoyl-CoA; 1-MLCL(0:0/16:0/16:0/16:0); 1-palmitoylglycerol 3-phosphate; 2-MLCL(16:0/16:0/16:0/0:0); CDP-DG(10:0/15:1(9Z)); CDP-DG(18:1(11Z)/23:1(11Z)); CL(10:0/15:1(9Z)/18:1(11Z)/23:1(11Z)); Coenzyme A; Cytidine monophosphate; Cytidine triphosphate; Glycerol 3-phosphate; Glycerone phosphate; Hydrogen Ion; NADP; NADPH; PA(10:0/15:1(9Z)); PG(16:0/16:0); PGP(16:0/16:0); Palmityl-CoA; Phosphate; Pyrophosphate; Water

References:
PMID 8196651, PMID 7961476, PMID 15210723, PMID 7476212, PMID 8789261, PMID 9169874, PMID 11544256, PMID 8196765, PMID 24374639, PMID 7608137, PMID 1332308, PMID 8972579, PMID 8203164

Pathway: Cardiolipin Biosynthesis CL(10:0/15:1(9Z)/18:1(11Z)/23:1(11Z)) (SMP0004302, PW005100)